Cardiolipin Biosynthesis CL(18:2(9Z,12Z)/18:2(9Z,12Z)/22:6(4Z,7Z,10Z,13Z,16Z,19Z)/18:1(9Z)) (SMP0094917, PW095938)

Organism: Rattus norvegicus
Category: Metabolic

Description:
Cardiolipin (CL) is an important component of the inner mitochondrial membrane where it constitutes about 20% of the total lipid composition. It is essential for the optimal function of numerous enzymes that are involved in mitochondrial energy metabolism (Wikipedia). Cardiolipin biosynthesis occurs mainly in the mitochondria, but there also exists an alternative synthesis route for CDP-diacylglycerol that takes place in the endoplasmic reticulum. This second route may supplement this pathway. All membrane-localized enzymes are coloured dark green in the image. First, dihydroxyacetone phosphate (or glycerone phosphate) from glycolysis is used by the cytosolic enzyme glycerol-3-phosphate dehydrogenase [NAD(+)] to synthesize sn-glycerol 3-phosphate. Second, the mitochondrial outer membrane enzyme glycerol-3-phosphate acyltransferase esterifies an acyl-group to the sn-1 position of sn-glycerol 3-phosphate to form 1-acyl-sn-glycerol 3-phosphate (lysophosphatidic acid or LPA). Third, the enzyme 1-acyl-sn-glycerol-3-phosphate acyltransferase converts LPA into phosphatidic acid (PA or 1,2-diacyl-sn-glycerol 3-phosphate) by esterifying an acyl-group to the sn-2 position of the glycerol backbone. PA is then transferred to the inner mitochondrial membrane to continue cardiolipin synthesis. Fourth, magnesium-dependent phosphatidate cytidylyltransferase catalyzes the conversion of PA into CDP-diacylglycerol. Fifth, CDP-diacylglycerol--glycerol-3-phosphate 3-phosphatidyltransferase synthesizes phosphatidylglycerophosphate (PGP). Sixth, phosphatidylglycerophosphatase and protein-tyrosine phosphatase dephosphorylates PGP to form phosphatidylglycerol (PG). Last, cardiolipin synthase catalyzes the synthesis of cardiolipin by transferring a phosphatidyl group from a second CDP-diacylglycerol to PG. It requires a divalent metal cation cofactor.

Reactions:
1. NADH + Dihydroxyacetone phosphate + Hydrogen Ion => NAD + Glycerol 3-phosphate; catalysed by Glycerol-3-phosphate dehydrogenase [NAD(+)], cytoplasmic (Gpd1l)
2. Linoleoyl-CoA + Glycerol 3-phosphate => Coenzyme A + LPA(18:2(9Z,12Z)/0:0); catalysed by Glycerol-3-phosphate acyltransferase 2, mitochondrial (Gpat2)
3. Linoleoyl-CoA + LPA(18:2(9Z,12Z)/0:0) => Coenzyme A + PA(18:2(9Z,12Z)/18:2(9Z,12Z)); catalysed by 1-acylglycerol-3-phosphate O-acyltransferase 1
4. Transport: PA(18:2(9Z,12Z)/18:2(9Z,12Z)) [Mitochondrial Outer Membrane] => PA(18:2(9Z,12Z)/18:2(9Z,12Z)) [Mitochondrial Inner Membrane]
5. Cytidine triphosphate + PA(18:2(9Z,12Z)/18:2(9Z,12Z)) => CDP-DG(18:2(9Z,12Z)/18:2(9Z,12Z)) + Pyrophosphate; catalysed by Phosphatidate cytidylyltransferase (Cds2); EC 2.7.7.41
6. CDP-DG(18:2(9Z,12Z)/18:2(9Z,12Z)) + Glycerol 3-phosphate => Cytidine monophosphate + PGP(18:2(9Z,12Z)/18:2(9Z,12Z)); catalysed by CDP-diacylglycerol--glycerol-3-phosphate 3-phosphatidyltransferase (Pgs1); EC 2.7.8.5
7. Water + PGP(18:2(9Z,12Z)/18:2(9Z,12Z)) => Phosphate + PG(18:2(9Z,12Z)/18:2(9Z,12Z)); catalysed by Phosphatidylglycerophosphatase and protein-tyrosine phosphatase 1 (Ptpmt1)
8. CDP-DG(22:6(4Z,7Z,10Z,13Z,16Z,19Z)/18:1(9Z)) + PG(18:2(9Z,12Z)/18:2(9Z,12Z)) => Cytidine monophosphate + CL(18:2(9Z,12Z)/18:2(9Z,12Z)/22:6(4Z,7Z,10Z,13Z,16Z,19Z)/18:1(9Z)); catalysed by Cardiolipin synthase (CMP-forming) (Crls1)

Linked pathways:
Glycolysis via Dihydroxyacetone phosphate

Proteins:
Phosphatidate cytidylyltransferase (Cds2, G3V8W2); Phosphatidylglycerophosphatase and protein-tyrosine phosphatase 1 (Ptpmt1, G3V7B6); CDP-diacylglycerol--glycerol-3-phosphate 3-phosphatidyltransferase (Pgs1, D4A5W8); Cardiolipin synthase (CMP-forming) (Crls1, Q5U2V5); Glycerol-3-phosphate dehydrogenase [NAD(+)] (Gpd1l, D3ZAP9); Glycerol-3-phosphate acyltransferase 2, mitochondrial (Gpat2, D3ZI76); 1-acylglycerol-3-phosphate O-acyltransferase 1

Metabolites:
CDP-DG(18:2(9Z,12Z)/18:2(9Z,12Z)); CDP-DG(22:6(4Z,7Z,10Z,13Z,16Z,19Z)/18:1(9Z)); CL(18:2(9Z,12Z)/18:2(9Z,12Z)/22:6(4Z,7Z,10Z,13Z,16Z,19Z)/18:1(9Z)); Coenzyme A; Cytidine monophosphate; Cytidine triphosphate; Dihydroxyacetone phosphate; Glycerol 3-phosphate; Hydrogen Ion; LPA(18:2(9Z,12Z)/0:0); Linoleoyl-CoA; NAD; NADH; PA(18:2(9Z,12Z)/18:2(9Z,12Z)); PG(18:2(9Z,12Z)/18:2(9Z,12Z)); PGP(18:2(9Z,12Z)/18:2(9Z,12Z)); Phosphate; Pyrophosphate; Water